D-fructuronate degradation in an organism or community that the file does not name
Subsystem of ec042 (PaulineGHG/aucomana), a genome-scale metabolic model of an organism or community that the file does not name. It holds 4 reactions and 6 genes.

1. D-mannonate hydrolase
   D-mannonate → 2-dehydro-3-deoxy-D-gluconate + H2O  (cytosol)
   Genes: EC042_4827

2. 2-dehydro-3-deoxygluconokinase
   2-dehydro-3-deoxy-D-gluconate + ATP → H+ + 2-dehydro-3-deoxy-D-gluconate 6-phosphate + ADP  (cytosol)
   Genes: (EC042_1938) or (EC042_3821)

3. KHG/KDPG aldolase [includes: 4-hydroxy-2-oxoglutarate aldolase; 2 dehydro-3-deoxy-phosphogluconate aldolase]
   2-dehydro-3-deoxy-D-gluconate 6-phosphate → pyruvate + D-glyceraldehyde 3-phosphate  (cytosol)
   Genes: (EC042_2017) or (EC042_4049)

4. D-mannonate oxidoreductase
   D-mannonate + NAD+ ⇌ D-fructuronate + NADH + H+  (cytosol)
   Genes: EC042_4828

Genes: EC042_1938, EC042_3821, EC042_2017, EC042_4049, EC042_4827, EC042_4828